zalophi_protein (tomstoten/bionetwork_project): Transport
Organism: an organism or community that the file does not name
39 reactions.
The model file names no subsystems; reactions are grouped by the subsystem or pathway that their identifiers have in BiGG, VMH, KEGG or MetaCyc, so a group may be only a fragment of its pathway.

- 3 H+ [extracellular] <-> ATP [cytosol] + ADP [cytosol] + 3 H+ [cytosol]. Adp/Atp Transporter, Glyxoxysome, no gene assigned.
- 5-10-Methylenetetrahydrofolate [extracellular] + H+ [extracellular] <-> H+ [cytosol] + 5-10-Methylenetetrahydrofolate [cytosol]. 5,10-Methylenetetrahydrofolate uptake carrier, no gene assigned.
- Mg [extracellular] + 2 H+ [extracellular] <-> Mg [cytosol] + 2 H+ [cytosol]. magnesium (Mg+2) transport in/out via proton antiport (periplasm), no gene assigned.
- 3-Methyl-2-oxobutanoate [extracellular] <-> 3-Methyl-2-oxobutanoate [cytosol]. 3-methyl-2-oxobutanoate transport, diffusion, mitochondrial, no gene assigned.
- Mn2+ [extracellular] + H+ [extracellular] <-> Mn2+ [cytosol] + H+ [cytosol]. manganese transport in via proton symport (EC 2.A.55.-.-), no gene assigned.
- 2 Cl- [extracellular] + H+ [extracellular] <-> 2 Cl- [cytosol] + H+ [cytosol]. Chloride/Proton Antiport, no gene assigned.
- hexacosanoate [extracellular] <-> hexacosanoate [cytosol]. fatty acid peroxisomal transport, no gene assigned.
- Dethiobiotin [extracellular] <-> Dethiobiotin [cytosol]. Transport of dethiobiotin, mitochondrial, no gene assigned.
- Glycerophosphoglycerol [extracellular] <-> Glycerophosphoglycerol [cytosol]. glycerophoglycerol transport via diffusion (extracellular to periplasm), no gene assigned.
- TPP [extracellular] <-> TPP [cytosol]. Mitochondrial thiamine pyrophosphate carrier 1, no gene assigned.
- Citrulline [extracellular] <-> Citrulline [cytosol]. TRANS-RXN-227.cm, no gene assigned.
- 2 H+ [extracellular] + 2 L-Histidine [extracellular] <-> 2 H+ [cytosol] + 2 L-Histidine [cytosol]. Cotransport of L-histidine and H+, no gene assigned.
- FADH2 [extracellular] <-> FADH2 [cytosol]. Intracellular_FADH2_transport, no gene assigned.
- mql7 [extracellular] + 2 Co3+ [extracellular] <-> Menaquinone 7 [cytosol] + 2 H+ [cytosol] + 2 Co2+ [cytosol]. Co(III) Reductase: S. oneidensis, no gene assigned.
- Co2+ [extracellular] <-> Co2+ [cytosol]. cobalt (Co+2) transport via diffusion (extracellular to periplasm), no gene assigned.
- Sulfite [extracellular] + H+ [extracellular] + 3 mql7 [extracellular] <-> 3 H2O [cytosol] + H+ [cytosol] + H2S [cytosol] + 3 Menaquinone 7 [cytosol]. Sulfite Reductase (menaquinone), no gene assigned.
- Episterol [extracellular] <-> Episterol [cytosol]. ATP-dependent permease AUS1, no gene assigned.
- 2 H+ [extracellular] + K+ [extracellular] <-> 2 H+ [cytosol] + K+ [cytosol]. electrogenic potassium:proton antiport, no gene assigned.
- Ca2+ [extracellular] + Na+ [extracellular] <-> Ca2+ [cytosol] + Na+ [cytosol]. calcium / sodium antiporter (1:1), no gene assigned.
- 3MOP [extracellular] <-> 3MOP [cytosol]. 3Mop Reversible Trasport, no gene assigned.
- L-met-L-ala [extracellular] <-> L-met-L-ala [cytosol]. Dipeptide transport (met-ala), no gene assigned.
- 2 L-Serine [extracellular] + 2 H+ [extracellular] <-> 2 L-Serine [cytosol] + 2 H+ [cytosol]. Cotransport of L-serine and H+, no gene assigned.
- L-Tryptophan [extracellular] + H+ [extracellular] <-> L-Tryptophan [cytosol] + H+ [cytosol]. Trans-Rxnbwi-115637.Ce.Maizeexp.Trp_Trp (EC 2.A.3.1.-), no gene assigned.
- H+ [extracellular] + L-Threonine [extracellular] <-> H+ [cytosol] + L-Threonine [cytosol]. Trans-Rxnbwi-115637.Ce.Maizeexp.Thr_Thr, no gene assigned.
- 2 L-Methionine [extracellular] + 2 H+ [extracellular] <-> 2 L-Methionine [cytosol] + 2 H+ [cytosol]. Cotransport of L-methionine and H+, no gene assigned.
- L-Tyrosine [extracellular] + H+ [extracellular] <-> H+ [cytosol] + L-Tyrosine [cytosol]. Trans-Rxnbwi-115637.Ce.Maizeexp.Tyr_Tyr (EC 2.A.3.1.-), no gene assigned.
- H+ [extracellular] + L-Isoleucine [extracellular] <-> H+ [cytosol] + L-Isoleucine [cytosol]. Trans-Rxnbwi-115637.Ce.Maizeexp.Ile_Ile, no gene assigned.
- L-Glutamate [extracellular] + L-Proline [extracellular] <-> L-Glutamate [cytosol] + L-Proline [cytosol]. -, no gene assigned.
- H+ [extracellular] + L-Valine [extracellular] <-> H+ [cytosol] + L-Valine [cytosol]. Trans-Rxnbwi-115637.Ce.Maizeexp.Val_Val, no gene assigned.
- L-Aspartate [extracellular] + 3 H+ [extracellular] <-> L-Aspartate [cytosol] + 3 H+ [cytosol]. L-asparate transport via proton symport (3 H), no gene assigned.
- 2 H+ [extracellular] + 2 L-Leucine [extracellular] <-> 2 H+ [cytosol] + 2 L-Leucine [cytosol]. Cotransport of L-leucine and H+, no gene assigned.
- 2 Glycine [extracellular] + 2 H+ [extracellular] <-> 2 Glycine [cytosol] + 2 H+ [cytosol]. Cotransport of L-glycine and H+, no gene assigned.
- L-Arginine [extracellular] + L-Glutamine [extracellular] <-> L-Arginine [cytosol] + L-Glutamine [cytosol]. sodium independent glutamine/arginine exchange, no gene assigned.
- 2 L-Phenylalanine [extracellular] + 2 H+ [extracellular] <-> 2 L-Phenylalanine [cytosol] + 2 H+ [cytosol]. Cotransport of L-phenylalanine and H+, no gene assigned.
- L-Lysine [extracellular] + H+ [extracellular] <-> L-Lysine [cytosol] + H+ [cytosol]. L-Lysine Transport Out Via Proton Antiport Reversible, no gene assigned.
- 2 H+ [extracellular] + 2 L-Cysteine [extracellular] <-> 2 H+ [cytosol] + 2 L-Cysteine [cytosol]. Cotransport of L-cysteine and H+, no gene assigned.
- D-Glucose [extracellular] + Phosphoenolpyruvate [cytosol] -> Pyruvate [cytosol] + D-glucose-6-phosphate [cytosol]. D-glucose transport via PEP:Pyr PTS (periplasm), no gene assigned.
- H+ [extracellular] + L-Asparagine [extracellular] <-> H+ [cytosol] + L-Asparagine [cytosol]. Trans-Rxnbwi-115637.Ce.Maizeexp.Asn_Asn, no gene assigned.
- 2 L-Alanine [extracellular] + 2 H+ [extracellular] <-> 2 L-Alanine [cytosol] + 2 H+ [cytosol]. Cotransport of L-alanine and H+, no gene assigned.